# Terpenoid backbone biosynthesis - Enterobacter sp. AN-K1
KEGG pathway enk00900
Organism: Enterobacter sp. AN-K1 (Prokaryotes > Bacteria > Enterobacteria > Enterobacter)
The steps and any description are KEGG's general ones. This genome's genes are matched to them by orthology.
Class: Metabolism > Metabolism of terpenoids and polyketides

## C5 isoprenoid biosynthesis, non-mevalonate pathway (module M00096, complete in this genome)
Step 1: D-Glyceraldehyde 3-phosphate + Pyruvate <=> 1-Deoxy-D-xylulose 5-phosphate. Pyruvate + D-Glyceraldehyde 3-phosphate <=> 1-Deoxy-D-xylulose 5-phosphate + CO2 (R05636, EC 2.2.1.7). Catalysed by 1-deoxy-D-xylulose-5-phosphate synthase: dxs (LOC22_15650).
Step 2: 1-Deoxy-D-xylulose 5-phosphate => 2-C-Methyl-D-erythritol 4-phosphate. 2-C-Methyl-D-erythritol 4-phosphate + NADP+ <=> 1-Deoxy-D-xylulose 5-phosphate + NADPH + H+ (R05688, EC 1.1.1.267). Catalysed by 1-deoxy-D-xylulose-5-phosphate reductoisomerase: ispC (LOC22_14900).
Step 3: 2-C-Methyl-D-erythritol 4-phosphate => 4-(Cytidine 5'-diphospho)-2-C-methyl-D-erythritol. 2-C-Methyl-D-erythritol 4-phosphate + CTP <=> 4-(Cytidine 5'-diphospho)-2-C-methyl-D-erythritol + Diphosphate (R05633, EC 2.7.7.60). Catalysed by 2-C-methyl-D-erythritol 4-phosphate cytidylyltransferase: ispD (LOC22_05990).
Step 4: 4-(Cytidine 5'-diphospho)-2-C-methyl-D-erythritol => 2-Phospho-4-(cytidine 5'-diphospho)-2-C-methyl-D-erythritol. 4-(Cytidine 5'-diphospho)-2-C-methyl-D-erythritol + ATP <=> 2-Phospho-4-(cytidine 5'-diphospho)-2-C-methyl-D-erythritol + ADP (R05634, EC 2.7.1.148). Catalysed by 4-diphosphocytidyl-2-C-methyl-D-erythritol kinase: ispE (LOC22_00740).
Step 5: 2-Phospho-4-(cytidine 5'-diphospho)-2-C-methyl-D-erythritol => 2-C-Methyl-D-erythritol 2,4-cyclodiphosphate. 2-Phospho-4-(cytidine 5'-diphospho)-2-C-methyl-D-erythritol <=> 2-C-Methyl-D-erythritol 2,4-cyclodiphosphate + CMP (R05637, EC 4.6.1.12). Catalysed by 2-C-methyl-D-erythritol 2,4-cyclodiphosphate synthase: ispF (LOC22_05985).
Step 6: 2-C-Methyl-D-erythritol 2,4-cyclodiphosphate => 1-Hydroxy-2-methyl-2-butenyl 4-diphosphate. 2-C-Methyl-D-erythritol 2,4-cyclodiphosphate + 2 Reduced ferredoxin <=> 1-Hydroxy-2-methyl-2-butenyl 4-diphosphate + H2O + 2 Oxidized ferredoxin (R08689, EC 1.17.7.1). Catalysed by (E)-4-hydroxy-3-methylbut-2-enyl-diphosphate synthase: ispG (LOC22_04335). Alternatively: 1-Hydroxy-2-methyl-2-butenyl 4-diphosphate + H2O + Oxidized flavodoxin <=> 2-C-Methyl-D-erythritol 2,4-cyclodiphosphate + Reduced flavodoxin (R10859, EC 1.17.7.3). Catalysed by (E)-4-hydroxy-3-methylbut-2-enyl-diphosphate synthase: ispG.
Step 7: 1-Hydroxy-2-methyl-2-butenyl 4-diphosphate => Isopentenyl diphosphate. 1-Hydroxy-2-methyl-2-butenyl 4-diphosphate + 2 Reduced ferredoxin + 2 H+ <=> Isopentenyl diphosphate + 2 Oxidized ferredoxin + H2O (R05884, EC 1.17.7.4). Catalysed by 4-hydroxy-3-methylbut-2-en-1-yl diphosphate reductase: ispH (LOC22_14185).
Step 8: Isopentenyl diphosphate <=> Dimethylallyl diphosphate (R01123, EC 5.3.3.2). Catalysed by isopentenyl-diphosphate Delta-isomerase: idi (LOC22_06580).

## C10-C20 isoprenoid biosynthesis, bacteria (module M00364, complete in this genome)
Step 1: Dimethylallyl diphosphate + Isopentenyl diphosphate => Geranyl diphosphate. Dimethylallyl diphosphate + Isopentenyl diphosphate <=> Diphosphate + Geranyl diphosphate (R01658, EC 2.5.1.1). Catalysed by farnesyl diphosphate synthase: ispA (LOC22_15655).
Step 2: Geranyl diphosphate + Isopentenyl diphosphate => trans,trans-Farnesyl diphosphate. Geranyl diphosphate + Isopentenyl diphosphate <=> Diphosphate + trans,trans-Farnesyl diphosphate (R02003, EC 2.5.1.10). Catalysed by farnesyl diphosphate synthase: ispA.
Step 3: trans,trans-Farnesyl diphosphate + Isopentenyl diphosphate => Geranylgeranyl diphosphate. Reaction R02061. No gene is listed for this step.

## Further reactions
  Acetyl-CoA <=> Acetoacetyl-CoA. 2 Acetyl-CoA <=> CoA + Acetoacetyl-CoA (R00238, EC 2.3.1.9). Catalysed by acetyl-CoA C-acetyltransferase: LOC22_06430.
  trans-Anhydromevalonate 5-phosphate => Isopentenyl phosphate. trans-Anhydromevalonate 5-phosphate <=> Isopentenyl phosphate + CO2 (R12895, EC 4.1.1.126). Catalysed by flavin prenyltransferase: LOC22_03635, LOC22_05930.
  1-Hydroxy-2-methyl-2-butenyl 4-diphosphate => Dimethylallyl diphosphate. Dimethylallyl diphosphate + 2 Oxidized ferredoxin + H2O <=> 1-Hydroxy-2-methyl-2-butenyl 4-diphosphate + 2 Reduced ferredoxin + 2 H+ (R08210, EC 1.17.7.4). Catalysed by 4-hydroxy-3-methylbut-2-en-1-yl diphosphate reductase: ispH.
  trans,trans-Farnesyl diphosphate => di-trans,poly-cis-Undecaprenyl diphosphate. trans,trans-Farnesyl diphosphate + 8 Isopentenyl diphosphate <=> di-trans,poly-cis-Undecaprenyl diphosphate + 8 Diphosphate (R06447, EC 2.5.1.31). Catalysed by undecaprenyl diphosphate synthase: ispU (LOC22_14905).
  trans,trans-Farnesyl diphosphate => all-trans-Octaprenyl diphosphate. trans,trans-Farnesyl diphosphate + 5 Isopentenyl diphosphate <=> all-trans-Octaprenyl diphosphate + 5 Diphosphate (R09248, EC 2.5.1.90). Catalysed by octaprenyl-diphosphate synthase: ispB (LOC22_08035).

## Modules complete in this genome
  C10-C20 isoprenoid biosynthesis, bacteria (M00364)
  C5 isoprenoid biosynthesis, non-mevalonate pathway (M00096)
